A KEGG organism pathway
Organism: Streptococcus suis A7 (serotype 2) (Prokaryotes > Bacteria > Bacilli > Streptococcus)
The steps and any description are KEGG's general ones. This genome's genes are matched to them by orthology.

[Reaction sequence 1]
1) Pyruvate => (S)-2-Acetolactate. (S)-2-Acetolactate + CO2 <=> 2 Pyruvate (R00226, EC 2.2.1.6). Catalysed by acetolactate synthase I/II/III large subunit: SSUA7_1707; acetolactate synthase I/III small subunit: ilvH (SSUA7_1706).
2) (S)-2-Acetolactate <=> 3-Hydroxy-3-methyl-2-oxobutanoic acid (R05071, EC 1.1.1.86). Catalysed by ketol-acid reductoisomerase: SSUA7_1705.
3) 3-Hydroxy-3-methyl-2-oxobutanoic acid <=> (R)-2,3-Dihydroxy-3-methylbutanoate. (R)-2,3-Dihydroxy-3-methylbutanoate + NADP+ <=> 3-Hydroxy-3-methyl-2-oxobutanoic acid + NADPH + H+ (R04440, EC 1.1.1.86). Catalysed by ketol-acid reductoisomerase: SSUA7_1705.
- Alternative to steps 2-3: (S)-2-Acetolactate => (R)-2,3-Dihydroxy-3-methylbutanoate. (R)-2,3-Dihydroxy-3-methylbutanoate + NADP+ <=> (S)-2-Acetolactate + NADPH + H+ (R04439, EC 1.1.1.86). Catalysed by ketol-acid reductoisomerase: SSUA7_1705.
4) (R)-2,3-Dihydroxy-3-methylbutanoate => 3-Methyl-2-oxobutanoic acid. (R)-2,3-Dihydroxy-3-methylbutanoate <=> 3-Methyl-2-oxobutanoic acid + H2O (R04441, EC 4.2.1.9). Catalysed by dihydroxy-acid dehydratase: SSUA7_1712.
5) 3-Methyl-2-oxobutanoic acid => L-Valine. L-Valine + 2-Oxoglutarate <=> 3-Methyl-2-oxobutanoic acid + L-Glutamate (R01214, EC 2.6.1.42). Catalysed by branched-chain amino acid aminotransferase: SSUA7_0715.
6) New starting compound: 2-Oxobutanoate => (S)-2-Aceto-2-hydroxybutanoate. Pyruvate + 2-Oxobutanoate <=> (S)-2-Aceto-2-hydroxybutanoate + CO2 (R08648, EC 2.2.1.6). Catalysed by acetolactate synthase I/II/III large subunit: SSUA7_1707; acetolactate synthase I/III small subunit: ilvH.
7) (S)-2-Aceto-2-hydroxybutanoate <=> (R)-3-Hydroxy-3-methyl-2-oxopentanoate (R05069, EC 1.1.1.86). Catalysed by ketol-acid reductoisomerase: SSUA7_1705.
8) (R)-3-Hydroxy-3-methyl-2-oxopentanoate <=> (R)-2,3-Dihydroxy-3-methylpentanoate. (R)-2,3-Dihydroxy-3-methylpentanoate + NADP+ <=> (R)-3-Hydroxy-3-methyl-2-oxopentanoate + NADPH + H+ (R05068, EC 1.1.1.86). Catalysed by ketol-acid reductoisomerase: SSUA7_1705.
9) (R)-2,3-Dihydroxy-3-methylpentanoate => (S)-3-Methyl-2-oxopentanoic acid. (R)-2,3-Dihydroxy-3-methylpentanoate <=> (S)-3-Methyl-2-oxopentanoic acid + H2O (R05070, EC 4.2.1.9). Catalysed by dihydroxy-acid dehydratase: SSUA7_1712.
10) (S)-3-Methyl-2-oxopentanoic acid => L-Isoleucine. L-Isoleucine + 2-Oxoglutarate <=> (S)-3-Methyl-2-oxopentanoic acid + L-Glutamate (R02199, EC 2.6.1.42). Catalysed by branched-chain amino acid aminotransferase: SSUA7_0715.

[Reaction sequence 2]
1) 3-Methyl-2-oxobutanoic acid + Acetyl-CoA => alpha-Isopropylmalate. alpha-Isopropylmalate + CoA <=> Acetyl-CoA + 3-Methyl-2-oxobutanoic acid + H2O (R01213, EC 2.3.3.13). Catalysed by 2-isopropylmalate synthase: SSUA7_1769.
2) alpha-Isopropylmalate <=> (2R,3S)-3-Isopropylmalate. alpha-Isopropylmalate <=> 2-Isopropylmaleate + H2O (R03968, EC 4.2.1.33). Catalysed by 3-isopropylmalate/(R)-2-methylmalate dehydratase large subunit: SSUA7_1767; 3-isopropylmalate/(R)-2-methylmalate dehydratase small subunit: leuD (SSUA7_1766). Then: (2R,3S)-3-Isopropylmalate <=> 2-Isopropylmaleate + H2O (R04001, EC 4.2.1.33). Catalysed by 3-isopropylmalate/(R)-2-methylmalate dehydratase large subunit: SSUA7_1767; 3-isopropylmalate/(R)-2-methylmalate dehydratase small subunit: leuD.
3) (2R,3S)-3-Isopropylmalate => 4-Methyl-2-oxopentanoate. (2R,3S)-3-Isopropylmalate + NAD+ <=> (2S)-2-Isopropyl-3-oxosuccinate + NADH + H+ (R04426, EC 1.1.1.85). Catalysed by 3-isopropylmalate dehydrogenase: SSUA7_1768. Then: 4-Methyl-2-oxopentanoate + CO2 <=> (2S)-2-Isopropyl-3-oxosuccinate (R01652). Non-enzymatic.

[Reaction sequence 3 (genes listed for only part of it)]
1) Pyruvate => (R)-2-Methylmalate. Reaction R07399. No gene is listed for this step.
2) (R)-2-Methylmalate => 2-Methylmaleate. (R)-2-Methylmalate <=> 2-Methylmaleate + H2O (R03896, EC 4.2.1.35). Catalysed by 3-isopropylmalate/(R)-2-methylmalate dehydratase large subunit: SSUA7_1767; 3-isopropylmalate/(R)-2-methylmalate dehydratase small subunit: leuD.
3) 2-Methylmaleate => D-erythro-3-Methylmalate. 2-Methylmaleate + H2O <=> D-erythro-3-Methylmalate (R03898, EC 4.2.1.35). Catalysed by 3-isopropylmalate/(R)-2-methylmalate dehydratase large subunit: SSUA7_1767; 3-isopropylmalate/(R)-2-methylmalate dehydratase small subunit: leuD.
4) D-erythro-3-Methylmalate => 2-Oxobutanoate. 2-Oxobutanoate + CO2 + NADH + H+ <=> D-erythro-3-Methylmalate + NAD+ (R00994, EC 1.1.1.85). Catalysed by 3-isopropylmalate dehydrogenase: SSUA7_1768.

[Further reactions]
- L-Threonine => 2-Oxobutanoate. L-Threonine <=> 2-Oxobutanoate + Ammonia (R00996, EC 4.3.1.19). Catalysed by threonine dehydratase: SSUA7_1704.
- 3-Methyl-2-oxobutanoic acid <=> L-Valine. L-Valine + Pyruvate <=> 3-Methyl-2-oxobutanoic acid + L-Alanine (R01215, EC 2.6.1.66). Catalysed by alanine-synthesizing transaminase: SSUA7_0322.
- L-Leucine <=> 4-Methyl-2-oxopentanoate. L-Leucine + 2-Oxoglutarate <=> 4-Methyl-2-oxopentanoate + L-Glutamate (R01090, EC 2.6.1.42). Catalysed by branched-chain amino acid aminotransferase: SSUA7_0715.

[Compounds on the reference map, across all species]
Pyruvate; Acetyl-CoA; 2-Oxobutanoate; L-Leucine; 3-Methyl-2-oxobutanoic acid; L-Valine; L-Threonine; 4-Methyl-2-oxopentanoate; L-Isoleucine; (S)-3-Methyl-2-oxopentanoic acid; 2-Methylmaleate; alpha-Isopropylmalate; (R)-2-Methylmalate; 2-Isopropylmaleate; 3-Hydroxy-3-methyl-2-oxobutanoic acid; (2S)-2-Isopropyl-3-oxosuccinate; (R)-2,3-Dihydroxy-3-methylbutanoate; (2R,3S)-3-Isopropylmalate; (S)-2-Aceto-2-hydroxybutanoate; (R)-2,3-Dihydroxy-3-methylpentanoate; (S)-2-Acetolactate; D-erythro-3-Methylmalate; (R)-3-Hydroxy-3-methyl-2-oxopentanoate

This pathway is Valine, leucine and isoleucine biosynthesis - Streptococcus suis A7 (serotype 2).
KEGG pathway ssf00290
Class: Metabolism > Amino acid metabolism

[Modules complete in this genome]
- Valine/isoleucine biosynthesis, pyruvate => valine / 2-oxobutanoate => isoleucine (M00019)
- Isoleucine biosynthesis, threonine => 2-oxobutanoate => isoleucine (M00570)
- Leucine biosynthesis, 2-oxoisovalerate => 2-oxoisocaproate (M00432)

[Related pathways]
- Glycine, serine and threonine metabolism; Valine, leucine and isoleucine degradation; Pyruvate metabolism
